AGORA2 Escherichia coli O104 H4 str ON2010: Flavonoid, isoflavonoid, and polyphenol metabolism
Organism: Escherichia coli O104 H4 str ON2010
23 reactions and 21 genes.

1. S-Adenosyl-L-methionine:zymosterol C-methyltransferase (AMZMT)
   S-Adenosyl-L-methionine + zymosterol ⇌ S-Adenosyl-L-homocysteine + Fecosterol + proton  (cytosol)
   Genes: WP_000816232.1 or O77_RS0115870

2. S-Adenosyl-L-methionine: Cycloartenol Methyltransferase (CARTNLMT)
   S-Adenosyl-L-methionine + Cycloartenol ⇌ 24-Methylenecycloartanol + S-Adenosyl-L-homocysteine + proton  (cytosol)
   Genes: O77_RS0115870 or WP_000816232.1

3. S-Adenosyl-L-methionine:cytochrome-c-L-lysine N6-methyltransferase (CCLYSMT)
   Protein N6,N6-dimethyl-L-lysine + S-Adenosyl-L-methionine ⇌ Protein N6,N6,N6-trimethyl-L-lysine + S-Adenosyl-L-homocysteine  (cytosol)
   Genes: O77_RS0112710

4. S-Adenosyl-L-methionine:calmodulin-L-lysine N6-methyltransferase (CLYSMT)
   S-Adenosyl-L-methionine + Calmodulin L-lysine ⇌ S-Adenosyl-L-homocysteine + Calmodulin N6-methyl-L-lysine + proton  (cytosol)
   Genes: O77_RS0112710

5. S-adenosyl-L-methionine:16-methoxy-2,3-dihydro-3-hydroxytabersonine N-methyltransferase (MDHHTMT)
   16-Methoxy-2,3-dihydro-3-hydroxytabersonine + S-Adenosyl-L-methionine ⇌ S-Adenosyl-L-homocysteine + Deacetoxyvindoline + proton  (cytosol)
   Genes: O77_RS0101185 or WP_000805455.1

6. S-Adenosyl-L-methionine:5,7,4-trihydroxyflavone 4-O-methyltransferase (SMTHFMT)
   S-Adenosyl-L-methionine + Apigenin ⇌ Acacetin + S-Adenosyl-L-homocysteine + proton  (cytosol)
   Genes: O77_RS0109320 or WP_000098911.1

7. hydroxycinnamoyl-CoA:anthocyanidin 3,5-diglucoside 5-O-glucoside-6-O-hydroxycinnamoyltransferase (HCCOAHCLT)
   Caffeoyl-CoA + Pelargonidin 3,5-di-beta-D-glucoside ⇌ Coenzyme A + proton + Pelargonidin 3-glucoside 5-caffeoylglucoside  (cytosol)
   Genes: O77_RS0121220

8. hydroxycinnamoyl-CoA:anthocyanidin 3,5-diglucoside 5-O-glucoside-6-O-hydroxycinnamoyltransferase (HCCOAHCMLT)
   Caffeoyl-CoA + Delphinidin 3,5-diglucoside ⇌ Coenzyme A + Delphinidin 3-glucoside 5-caffoyl-glucoside + proton  (cytosol)
   Genes: O77_RS0121220

9. hydroxycinnamoyl-CoA:anthocyanidin 3,5-diglucoside 5-O-glucoside-6-O-hydroxycinnamoyltransferase (HCCOAHCT)
   4-coumaroyl-CoA(4-) + Pelargonidin 3,5-di-beta-D-glucoside ⇌ Pelargonidin 3-O-beta-D-glucoside 5-O-(6-coumaroyl-beta-D-glucoside) + Coenzyme A  (cytosol)
   Genes: O77_RS0121220

10. hydroxycinnamoyl-CoA:anthocyanidin 3,5-diglucoside 5-O-glucoside-6-O-hydroxycinnamoyltransferase (HCLCOAHCT)
   4-coumaroyl-CoA(4-) + Delphinidin 3,5-diglucoside ⇌ Delphinidin 3-O-beta-D-glucoside 5-O-(6-coumaroyl-beta-D-glucoside) + Coenzyme A  (cytosol)
   Genes: O77_RS0121220

11. hydroxycinnamoyl-CoA:anthocyanidin 3,5-diglucoside 5-O-glucoside-6-O-hydroxycinnamoyltransferase (HCMLCOAHCLT)
   Caffeoyl-CoA + Cyanin ⇌ Cyanidin 3-glucoside 5-caffeoylglucoside + Coenzyme A + proton  (cytosol)
   Genes: O77_RS0121220

12. hydroxycinnamoyl-CoA:anthocyanidin 3,5-diglucoside 5-O-glucoside-6-O-hydroxycinnamoyltransferase (HCMLCOAHCT)
   4-coumaroyl-CoA(4-) + Cyanin ⇌ Cyanidin 3-O-beta-D-glucoside 5-O-(6-coumaroyl-beta-D-glucoside) + Coenzyme A  (cytosol)
   Genes: O77_RS0121220

13. Kievitone-hydrate hydro-lyase (KVTNHHL)
   Kievitone hydrate ⇌ Water + Kievitone  (cytosol)
   Genes: O77_RS0107645

14. 4-Methylumbelliferyl-acetate acylhydrolase (MBFRLAAH)
   4-Methylumbelliferyl acetate + Water ⇌ Acetate + proton + Hymecromone  (cytosol)
   Genes: WP_000801832.1 or O77_RS0102920

15. Malonyl-CoA:anthranilate N-malonyltransferase (MCOAMT)
   anthranilate + Malonyl-CoA ⇌ Coenzyme A + N-Malonylanthranilate  (cytosol)
   Genes: WP_001186650.1 or O77_RS0101340

16. (R)-mandelate:NAD+ 2-oxidoreductase (MNDLTOR)
   Nicotinamide adenine dinucleotide + (R)-Mandelate ⇌ Benzoylformate + proton + Nicotinamide adenine dinucleotide - reduced  (cytosol)
   Genes: WP_000799956.1 or O77_RS0119490 or WP_001289162.1

17. quercetin:oxygen 2,3-oxidoreductase (decyclizing) (QRCTNOR)
   O2 + Quercetin ⇌ 2-Protocatechoylphloroglucinolcarboxylate + carbon monoxide  (cytosol)
   Genes: WP_000639066.1

18. (R)-(+)-Citronellal:NAD+ Oxidoreductase (RCTRNLOR)
   Water + Nicotinamide adenine dinucleotide + (R)-(+)-Citronellal ⇌ Citronellate + 2 proton + Nicotinamide adenine dinucleotide - reduced  (cytosol)
   Genes: O77_RS0119490 or WP_000799956.1 or WP_001289162.1

19. (S)-(-)-Citronellal:NAD+ Oxidoreductase (SCTRNLOR)
   Water + Nicotinamide adenine dinucleotide + (S)-3,7-Dimethyloct-6-enal ⇌ Citronellate + 2 proton + Nicotinamide adenine dinucleotide - reduced  (cytosol)
   Genes: O77_RS0119490 or WP_000799956.1 or WP_001289162.1

20. thiomorpholine-3-carboxylate:NADP+ 5,6-oxidoreductase (TMCOR)
   Nicotinamide adenine dinucleotide phosphate + Thiomorpholine 3-carboxylate ⇌ 3,4-Dehydrothiomorpholine-3-carboxylate + proton + Nicotinamide adenine dinucleotide phosphate - reduced  (cytosol)
   Genes: WP_001028096.1 or O77_RS0105430

21. thiomorpholine-3-carboxylate:NAD+ 5,6-oxidoreductase (TMRPNCOR)
   Nicotinamide adenine dinucleotide + Thiomorpholine 3-carboxylate ⇌ 3,4-Dehydrothiomorpholine-3-carboxylate + proton + Nicotinamide adenine dinucleotide - reduced  (cytosol)
   Genes: O77_RS0105430 or WP_001028096.1

22. violaxanthin-neoxanthin isomerase (epoxide-opening) (VXNTHNNI)
   Violaxanthin ⇌ Neoxanthin  (cytosol)
   Genes: O77_RS0104185 or O77_RS0125030

23. violaxanthin-neoxanthin isomerase (epoxide-opening) (VXTHNNXI)
   9-cis-Neoxanthin ⇌ 9-cis-Violaxanthin  (cytosol)
   Genes: O77_RS0125030 or O77_RS0104185

Genes: WP_000816232.1, O77_RS0115870, O77_RS0112710, O77_RS0121220, O77_RS0107645, WP_000801832.1, O77_RS0102920, WP_001186650.1, O77_RS0101340, O77_RS0101185, WP_000805455.1, WP_000799956.1, O77_RS0119490, WP_001289162.1, WP_000639066.1, O77_RS0109320, WP_000098911.1, WP_001028096.1, O77_RS0105430, O77_RS0104185, O77_RS0125030